One subsystem of Path2Models BMID000000142801, a genome-scale metabolic model of Klebsiella pneumoniae KCTC 2242: 31 reactions and 57 genes.
The model assigns no subsystems; reactions are grouped by the KEGG pathway of their KEGG reaction, so a group may be only a fragment of its pathway. Arrows are two-way because the pipeline did not curate directions.

reaction | equation | compartment | EC | gene rule | PMID
D-fructose-1,6-bisphosphate D-glyceraldehyde-3-phosphate-lyase (glycerone-phosphate-forming) | D-fructofuranose 1,6-bisphosphate(4-) ⇌ D-glyceraldehyde 3-phosphate + glycerone phosphate | intracellular | 4.1.2.13 | KPN2242_04145 or KPN2242_15800 or KPN2242_19900 or KPN2242_24020 | -
D-glyceraldehyde-3-phosphate aldose-ketose-isomerase | glycerone phosphate ⇌ D-glyceraldehyde 3-phosphate | intracellular | 5.3.1.1 | KPN2242_08665 or KPN2242_23095 | -
D-Fructose 1-phosphate D-glyceraldehyde-3-phosphate-lyase | D-glyceraldehyde + glycerone phosphate ⇌ D-fructofuranose 1-phosphate(2-) | intracellular | 4.1.2.13 | KPN2242_04145 or KPN2242_15800 or KPN2242_19900 or KPN2242_24020 | -
Protein-N(pai)-phosphohistidine:sugar N(pai)-phosphotransferase | 2 H(+) + Protein histidine + D-fructofuranose 1-phosphate(2-) ⇌ beta-D-fructofuranose + Protein N(pi)-phospho-L-histidine | intracellular | 2.7.1.69 | KPN2242_11590 or KPN2242_11595 or KPN2242_11600 or KPN2242_16050 or KPN2242_16060 | -
Protein-N(pai)-phosphohistidine:sugar N(pai)-phosphotransferase | 2 H(+) + Protein histidine + D-sorbitol-6-phosphate ⇌ D-mannitol + Protein N(pi)-phospho-L-histidine | intracellular | 2.7.1.69 | KPN2242_22765 | -
Protein-N(pai)-phosphohistidine:sugar N(pai)-phosphotransferase | 2 H(+) + D-mannopyranose 6-phosphate(2-) + Protein histidine ⇌ D-mannopyranose + Protein N(pi)-phospho-L-histidine | intracellular | 2.7.1.69 | KPN2242_02165 or KPN2242_02170 or KPN2242_02175 or KPN2242_02180 or KPN2242_05575 or KPN2242_05580 or KPN2242_05585 or KPN2242_05590 or KPN2242_14630 or KPN2242_14635 or KPN2242_14640 | -
Protein-N(pai)-phosphohistidine:sugar N(pai)-phosphotransferase | 2 H(+) + D-glucitol 6-phosphate + Protein histidine ⇌ D-glucitol + Protein N(pi)-phospho-L-histidine | intracellular | 2.7.1.69 | KPN2242_08685 or KPN2242_18145 or KPN2242_18150 or KPN2242_18155 | -
Protein-N(pai)-phosphohistidine:sugar N(pai)-phosphotransferase | 2 H(+) + Protein histidine + L-sorbose 1-phosphate ⇌ L-sorbopyranose + Protein N(pi)-phospho-L-histidine | intracellular | 2.7.1.69 | KPN2242_00055 or KPN2242_00060 or KPN2242_00065 or KPN2242_00070 | -
ATP:D-mannose 6-phosphotransferase | H(+) + D-mannopyranose 6-phosphate(2-) + ADP ⇌ D-mannopyranose + ATP | intracellular | 2.7.1.1, 2.7.1.7 | KPN2242_02165 or KPN2242_02170 or KPN2242_02175 or KPN2242_02180 or KPN2242_05575 or KPN2242_05580 or KPN2242_05585 or KPN2242_05590 or KPN2242_14630 or KPN2242_14635 or KPN2242_14640 | -
D-Mannitol:NAD+ 2-oxidoreductase | H(+) + NADH(2-) + beta-D-fructofuranose ⇌ D-mannitol + NAD(+) | intracellular | 1.1.1.11, 1.1.1.67 | KPN2242_15770 | -
D-Mannitol-1-phosphate:NAD+ 5-oxidoreductase | H(+) + NADH(2-) + beta-D-fructofuranose 6-phosphate(2-) ⇌ NAD(+) + D-sorbitol-6-phosphate | intracellular | 1.1.1.140, 1.1.1.17 | KPN2242_22770 | -
D-sorbitol-6-phosphate:NAD 2-oxidoreductase | H(+) + NADH(2-) + beta-D-fructofuranose 6-phosphate(2-) ⇌ D-glucitol 6-phosphate + NAD(+) | intracellular | 1.1.1.140 | KPN2242_00075 or KPN2242_18160 | -
alpha-D-Glucose aldose-ketose-isomerase | alpha-D-glucose ⇌ beta-D-fructofuranose | intracellular | 5.3.1.5 | KPN2242_01740 or KPN2242_22705 | -
ATP:D-fructose 6-phosphotransferase | H(+) + ADP + beta-D-fructofuranose 6-phosphate(2-) ⇌ beta-D-fructofuranose + ATP | intracellular | 2.7.1.1, 2.7.1.4 | KPN2242_04085 or KPN2242_05365 or KPN2242_18340 | -
ATP:D-fructose 1-phosphotransferase | H(+) + ADP + D-fructofuranose 1-phosphate(2-) ⇌ beta-D-fructofuranose + ATP | intracellular | 2.7.1.3 | KPN2242_11590 or KPN2242_11595 or KPN2242_11600 or KPN2242_16050 or KPN2242_16060 | -
ATP:D-fructose-1-phosphate 6-phosphotransferase | H(+) + D-fructofuranose 1,6-bisphosphate(4-) + ADP ⇌ ATP + D-fructofuranose 1-phosphate(2-) | intracellular | 2.7.1.56 | KPN2242_16055 | -
L-Rhamnulose-1-phosphate lactaldehyde-lyase | (S)-lactaldehyde + glycerone phosphate ⇌ L-rhamnulose 1-phosphate(2-) | intracellular | 4.1.2.19 | KPN2242_24100 | -
ATP:L-rhamnulose 1-phosphotransferase | H(+) + L-rhamnulose 1-phosphate(2-) + ADP ⇌ L-rhamnulose + ATP | intracellular | 2.7.1.5 | KPN2242_24110 | -
L-Rhamnose ketol-isomerase | L-rhamnulose ⇌ L-rhamnopyranose | intracellular | 5.3.1.14 | KPN2242_24105 | -
L-Fuculose-1-phosphate lactaldehyde-lyase | (S)-lactaldehyde + glycerone phosphate ⇌ L-fuculose 1-phosphate(2-) | intracellular | 4.1.2.17 | KPN2242_18790 | -
ATP:L-fuculose 1-phosphotransferase | H(+) + L-fuculose 1-phosphate(2-) + ADP ⇌ L-fuculose + ATP | intracellular | 2.7.1.51 | KPN2242_18805 | -
L-fucose aldose-ketose-isomerase | L-fuculose ⇌ L-fucose | intracellular | 5.3.1.25, 5.3.1.3 | KPN2242_18800 | -
ATP:D-fructose-6-phosphate 1-phosphotransferase | H(+) + D-fructofuranose 1,6-bisphosphate(4-) + ADP ⇌ ATP + beta-D-fructofuranose 6-phosphate(2-) | intracellular | 2.7.1.11 | KPN2242_13890 or KPN2242_24005 or KPN2242_24160 or KPN2242_01190 or KPN2242_23075 | -
D-Fructose-1,6-bisphosphate 1-phosphohydrolase | H2O + D-fructofuranose 1,6-bisphosphate(4-) ⇌ beta-D-fructofuranose 6-phosphate(2-) + phosphate | intracellular | 3.1.3.11 | KPN2242_01190 or KPN2242_23075 or KPN2242_13890 or KPN2242_24005 or KPN2242_24160 | -
D-mannose-6-phosphate aldose-ketose-isomerase | beta-D-fructofuranose 6-phosphate(2-) ⇌ D-mannopyranose 6-phosphate(2-) | intracellular | 5.3.1.8 | KPN2242_10360 | -
D-mannose 6-phosphate 1,6-phosphomutase | alpha-D-mannose 1-phosphate(2-) ⇌ D-mannopyranose 6-phosphate(2-) | intracellular | 5.4.2.8 | KPN2242_15540 | -
diphosphate:D-fructose-6-phosphate 1-phosphotransferase | H(+) + D-fructofuranose 1,6-bisphosphate(4-) + phosphate ⇌ diphosphate(3-) + beta-D-fructofuranose 6-phosphate(2-) | intracellular | 2.7.1.90 | KPN2242_01190 or KPN2242_13890 or KPN2242_23075 or KPN2242_24005 or KPN2242_24160 | -
GTP:alpha-D-mannose-1-phosphate guanylyltransferase | H(+) + GTP + alpha-D-mannose 1-phosphate(2-) ⇌ diphosphate(3-) + GDP-alpha-D-mannose | intracellular | 2.7.7.13 | KPN2242_15545 | -
GDP:D-mannose-1-phosphate guanylyltransferase | H(+) + GDP-alpha-D-mannose + phosphate ⇌ H(+) + GDP(2-) + alpha-D-mannose 1-phosphate(2-) | intracellular | 2.7.7.22 | KPN2242_15545 | -
R02261 | pyruvate + (S)-lactaldehyde ⇌ 2-dehydro-3-deoxy-L-rhamnonate | intracellular | 4.1.2.- | KPN2242_16345 | -
L-Rhamnonate hydro-lyase | H2O + 2-dehydro-3-deoxy-L-rhamnonate ⇌ L-rhamnonate | intracellular | 4.2.1.90 | KPN2242_16355 | -

Subsystem: Fructose and mannose metabolism